Inorganic Ion Transport and Metabolism in an organism or community that the file does not name
Subsystem of ST32116_grampos_2022gapclosed (jeremymchacon/comets_protocols), a genome-scale metabolic model of an organism or community that the file does not name. It holds 46 reactions and 59 genes.
The model file names no subsystems; reactions are grouped by the subsystem or pathway that their identifiers have in BiGG, VMH, KEGG or MetaCyc, so a group may be only a fragment of its pathway.

reaction | equation | compartment | EC | gene rule | PMID
Arsenate reductase | Arsenate + 2 Reduced glutathione => Arsenite + Oxidized glutathione + H2O | cytosol | 1.20.4.1 | ST2774272009 | -
Chloride transport out via proton antiport (2:1) (periplasm) | H+ [cytosol] + 2 Chloride [periplasm] => 2 Chloride [cytosol] + H+ [periplasm] | several | - | - | -
Cuprous Oxidase (Cu+1) | 4 Cu+ + 4 H+ + O2 => 4 Cu2+ + 2 H2O | periplasm | 1.16.3 | G_ST2774270235 or ST2774274323 | -
FMNH2-dependent monooxygenase | Reduced FMN + Isethionic acid + O2 => FMN + Glycolaldehyde + H+ + H2O + Sulfite | cytosol | 1.14.14.5 | ST2774275177 | -
FMNH2-dependent monooxygenase (methanesulfonate) | Reduced FMN + Methanesulfonate + O2 => Formaldehyde + FMN + H+ + H2O + Sulfite | cytosol | 1.14.14.5 | ST2774275177 | -
FMNH2-dependent monooxygenase (ethanesulfonate) | Ethanesulfonate + Reduced FMN + O2 => Acetaldehyde + FMN + H+ + H2O + Sulfite | cytosol | - | ST2774275177 | -
FMNH2-dependent monooxygenase (butanesulfonate) | Butanesulfonate + Reduced FMN + O2 => Butanal + FMN + H+ + H2O + Sulfite | cytosol | 1.14.14.5 | ST2774275177 | -
FMNH2-dependent monooxygenase (sulfoacetate) | Reduced FMN + O2 + Sulfoacetate => FMN + Glyoxylate + H+ + H2O + Sulfite | cytosol | - | ST2774275177 | -
Iron (II) transport via ABC system (periplasm) | ATP [cytosol] + H2O [cytosol] + Fe2+ [periplasm] => ADP [cytosol] + Fe2+ [cytosol] + H+ [cytosol] + Phosphate [cytosol] | several | - | G_ST2774273208 or ST2774274421 | -
Fe-enterobactin transport via ABC system (periplasm) | ATP [cytosol] + H2O [cytosol] + Fe-enterobactin [periplasm] => ADP [cytosol] + Fe-enterobactin [cytosol] + H+ [cytosol] + Phosphate [cytosol] | several | 3.6.3.34 | G_ST2774271581 or (G_ST2774271581 and ST2774271582 and ST2774271583) | -
Fe-enterobactin reduction (Fe(III)-unloading) | 2 Fe-enterobactin + Reduced riboflavin => 2 Enterochelin + 2 Fe2+ + 2 H+ + Riboflavin | cytosol | - | - | -
Glycosyl transferase | Enterochelin + UDPglucose => H+ + UDP + Enterobactin monoglycosylated | cytosol | - | ST2774276832 | -
Glycosyl transferase | UDPglucose + Enterobactin monoglycosylated => H+ + UDP + Salmochelin-S4 | cytosol | - | ST2774276832 | -
Enterochelin transport (secretion periplasm) | Enterochelin [periplasm] + H+ [periplasm] => H+ [cytosol] + Enterochelin [extracellular space] | several | - | ST2774273671 | -
Ferroxidase | 4 Fe2+ + 4 H+ + O2 => 4 Fe3+ + 2 H2O | periplasm | 1.16.3.1 | G_ST2774270235 or ST2774274323 | -
Iron (III) transport via ABC system (periplasm to cytoplasm) | ATP [cytosol] + H2O [cytosol] + Fe3+ [periplasm] => ADP [cytosol] + Fe3+ [cytosol] + H+ [cytosol] + Phosphate [cytosol] | several | 3.6.3.30 | ST2774270688 | -
Magnesium (+2) transport in via diffusion | Magnesium [periplasm] => Magnesium [cytosol] | several | - | ST2774275381 | -
Magnesium (Mg+2) ABC transporter (ubtake, periplasm) | ATP [cytosol] + H2O [cytosol] + Magnesium [periplasm] => ADP [cytosol] + H+ [cytosol] + Magnesium [cytosol] + Phosphate [cytosol] | several | 3.6.3.2 | G_ST2774274495 or ST2774275231 | -
Molybdate transport via ABC system (periplasm) | ATP [cytosol] + H2O [cytosol] + Molybdate [periplasm] => ADP [cytosol] + H+ [cytosol] + Molybdate [cytosol] + Phosphate [cytosol] | several | 3.6.3.29 | G_ST2774270688 or ST2774270808 or ST2774271598 or ST2774274469 or (G_ST2774270690 and ST2774274469) | -
Sodium proton antiporter (H:NA is 2) (periplasm) | Sodium [cytosol] + 2 H+ [periplasm] => 2 H+ [cytosol] + Sodium [periplasm] | several | - | ST2774273142 | -
Sodium transport out via proton antiport (cytoplasm to periplasm) | Sodium [cytosol] + H+ [periplasm] => H+ [cytosol] + Sodium [periplasm] | several | - | G_ST2774272077 or ST2774272842 or ST2774276082 | -
Ammonia reversible transport (periplasm) | Ammonium [periplasm] <=> Ammonium [cytosol] | several | - | none (spontaneous) | -
Nitrate transport in via nitrite antiport (periplasm) | Nitrite [cytosol] + Nitrate [periplasm] => Nitrate [cytosol] + Nitrite [periplasm] | several | - | ST2774272850 | -
O2 transport via diffusion (periplasm) | O2 [periplasm] <=> O2 [cytosol] | several | - | none (spontaneous) | -
Phosphate reversible transport via symport (periplasm) | H+ [periplasm] + Phosphate [periplasm] <=> H+ [cytosol] + Phosphate [cytosol] | several | - | ST2774273667 | -
Phosphate transport via ABC system (uptake, periplasm) | ATP [cytosol] + H2O [cytosol] + Phosphate [periplasm] => ADP [cytosol] + H+ [cytosol] + 2 Phosphate [cytosol] | several | 3.6.3.27 | G_ST2774273671 or ST2774276448 or (G_ST2774273670 and ST2774273671) or (G_ST2774273669 and ST2774273670 and ST2774273671) | -
Salmochelin S4 Fe III transport via ABC system periplasm | ATP [cytosol] + H2O [cytosol] + Salmochelin-S4-Fe-III [periplasm] => ADP [cytosol] + H+ [cytosol] + Phosphate [cytosol] + Salmochelin-S4-Fe-III [cytosol] | several | - | G_ST2774271581 or (G_ST2774271582 and ST2774274343) or (G_ST2774271581 and ST2774271582 and ST2774271583) | -
Salmochelin S4 Fe III reduction Fe III unloading | Reduced riboflavin + 2 Salmochelin-S4-Fe-III => 2 Fe2+ + 2 H+ + Riboflavin + 2 Salmochelin-S4 | cytosol | - | - | -
Salmochelin S4 transport secretion periplasm | H+ [periplasm] + Salmochelin-S4 [periplasm] => H+ [cytosol] + Salmochelin-S4 [extracellular space] | several | - | - | -
Sulfate transport via ABC system (periplasm) | ATP [cytosol] + H2O [cytosol] + Sulfate [periplasm] => ADP [cytosol] + H+ [cytosol] + Phosphate [cytosol] + Sulfate [cytosol] | several | 3.6.3.25 | G_ST2774270688 or ST2774271598 or ST2774274469 or (G_ST2774270690 and ST2774274469) | -
Thiosulfate transport via ABC system (periplasm) | ATP [cytosol] + H2O [cytosol] + Thiosulfate [periplasm] => ADP [cytosol] + H+ [cytosol] + Phosphate [cytosol] + Thiosulfate [cytosol] | several | 3.6.3.25 | G_ST2774270688 or ST2774274469 or (G_ST2774270690 and ST2774274469) | -
Cadmium (Cd+2) transport out via proton antiport (periplasm) | Cadmium [cytosol] + H+ [periplasm] => H+ [cytosol] + Cadmium [periplasm] | several | - | ST2774276440 | -
Cadmium (+2) transport in via permease (no H+) | Cadmium [periplasm] => Cadmium [cytosol] | several | - | - | -
Cobalt II transport via ABC system periplasm I | ATP [cytosol] + H2O [cytosol] + Co2+ [periplasm] => ADP [cytosol] + Co2+ [cytosol] + H+ [cytosol] + Phosphate [cytosol] | several | - | G_ST2774275620 or (G_ST2774272130 and ST2774274773) | -
Cobalt (Co+2) transport out via proton antiport (periplasm) | Co2+ [cytosol] + H+ [periplasm] => H+ [cytosol] + Co2+ [periplasm] | several | - | ST2774276440 | -
Cobalt transport in via permease (no H+) | Co2+ [periplasm] => Co2+ [cytosol] | several | - | ST2774275381 | -
Potassium ABC transporter (periplasm) | ATP [cytosol] + H2O [cytosol] + Potassium [periplasm] => ADP [cytosol] + H+ [cytosol] + Potassium [cytosol] + Phosphate [cytosol] | several | 3.6.3.12 | ST2774270936 | -
Potassium transport out via proton antiport (periplasm) | Potassium [cytosol] + H+ [periplasm] => H+ [cytosol] + Potassium [periplasm] | several | - | ST2774272077 | -
Potassium transport in via proton symport (periplasm) | H+ [periplasm] + Potassium [periplasm] => H+ [cytosol] + Potassium [cytosol] | several | - | G_ST2774272869 or ST2774273351 or ST2774275156 | -
Manganese (Mn+2) transport out via proton antiport (periplasm) | Mn2+ [cytosol] + H+ [periplasm] => H+ [cytosol] + Mn2+ [periplasm] | several | - | ST2774276440 | -
Manganese Mn2 transport via ABC system periplasm | ATP [cytosol] + H2O [cytosol] + Mn2+ [periplasm] => ADP [cytosol] + H+ [cytosol] + Mn2+ [cytosol] + Phosphate [cytosol] | several | 3.6.3.35 | (G_ST2774270487 and ST2774270488) or (G_ST2774270488 and ST2774270489) or (G_ST2774272289 and ST2774272806) | -
Nickle (Ni+2) transport out via proton antiport (periplasm) | Nickel [cytosol] + H+ [periplasm] => H+ [cytosol] + Nickel [periplasm] | several | - | ST2774276440 | -
Nickel (+2) transport in via permease (no H+) | Nickel [periplasm] => Nickel [cytosol] | several | - | ST2774275381 | -
Nickel transport via ABC system (uptake, periplasm) | ATP [cytosol] + H2O [cytosol] + Nickel [periplasm] => ADP [cytosol] + H+ [cytosol] + Nickel [cytosol] + Phosphate [cytosol] | several | 3.6.3.24 | G_ST2774275215 or ST2774275231 or ST2774275620 or (G_ST2774271042 and ST2774274451 and ST2774275215) or (G_ST2774272818 and ST2774272819 and ST2774272820) | -
Zinc (Zn+2) transport out via proton antiport (periplasm) | Zinc [cytosol] + H+ [periplasm] => H+ [cytosol] + Zinc [periplasm] | several | - | ST2774276440 | -
Zinc (Zn+2) transport via ABC system (periplasm) | ATP [cytosol] + H2O [cytosol] + Zinc [periplasm] => ADP [cytosol] + H+ [cytosol] + Phosphate [cytosol] + Zinc [cytosol] | several | 3.6.3.5 | G_ST2774272429 or (G_ST2774270486 and ST2774276411) or (G_ST2774272289 and ST2774272806) | -